A KEGG organism pathway
Organism: Actinomyces radicidentis (Prokaryotes > Bacteria > Actinomycetota > Actinomyces)
Genes are placed on KEGG's reference pathway by orthology. The organism may not use every step.

[Reaction sequence 1]
1. ADP => dADP. dADP + Thioredoxin disulfide + H2O <=> Thioredoxin + ADP (R02017, EC 1.17.4.1). Catalysed by ribonucleoside-diphosphate reductase alpha chain: AXF14_04995; ribonucleoside-diphosphate reductase beta chain: AXF14_05030.
2. dADP <=> dATP. ATP + dADP <=> ADP + dATP (R01137, EC 2.7.4.6). Catalysed by nucleoside-diphosphate kinase: AXF14_08590.
3. New starting compound: GDP => dGDP. dGDP + Thioredoxin disulfide + H2O <=> GDP + Thioredoxin (R02019, EC 1.17.4.1). Catalysed by ribonucleoside-diphosphate reductase alpha chain: AXF14_04995; ribonucleoside-diphosphate reductase beta chain: AXF14_05030.
4. dGDP <=> dGTP. ATP + dGDP <=> ADP + dGTP (R01857, EC 2.7.4.6). Catalysed by nucleoside-diphosphate kinase: AXF14_08590.
5. New starting compound: CDP => dCDP. dCDP + Thioredoxin disulfide + H2O <=> Thioredoxin + CDP (R02024, EC 1.17.4.1). Catalysed by ribonucleoside-diphosphate reductase alpha chain: AXF14_04995; ribonucleoside-diphosphate reductase beta chain: AXF14_05030.
6. dCDP <=> dCTP. ATP + dCDP <=> ADP + dCTP (R02326, EC 2.7.4.6). Catalysed by nucleoside-diphosphate kinase: AXF14_08590.
7. New starting compound: UDP <=> dUDP. dUDP + Thioredoxin disulfide + H2O <=> Thioredoxin + UDP (R02018, EC 1.17.4.1). Catalysed by ribonucleoside-diphosphate reductase alpha chain: AXF14_04995; ribonucleoside-diphosphate reductase beta chain: AXF14_05030.
8. dUDP <=> dUTP. ATP + dUDP <=> ADP + dUTP (R02331, EC 2.7.4.6). Catalysed by nucleoside-diphosphate kinase: AXF14_08590.

[Reaction sequence 2]
1. IMP => Xanthosine 5'-phosphate. IMP + NAD+ + H2O <=> Xanthosine 5'-phosphate + NADH + H+ (R01130, EC 1.1.1.205). Catalysed by IMP dehydrogenase: AXF14_07445, AXF14_07455.
2. Xanthosine 5'-phosphate => GMP. ATP + Xanthosine 5'-phosphate + Ammonia <=> AMP + Diphosphate + GMP (R01230, EC 6.3.5.2). Catalysed by GMP synthase (glutamine-hydrolysing): AXF14_03305, AXF14_05235, AXF14_05250, guaA (AXF14_07525). Alternatively: ATP + Xanthosine 5'-phosphate + L-Glutamine + H2O <=> AMP + Diphosphate + GMP + L-Glutamate (R01231, EC 6.3.5.2). Catalysed by GMP synthase (glutamine-hydrolysing): AXF14_03305, AXF14_05235, AXF14_05250, guaA.
3. GMP <=> GDP. ATP + GMP <=> ADP + GDP (R00332, EC 2.7.4.8). Catalysed by guanylate kinase: AXF14_10510.
4. GDP <=> GTP. ATP + GDP <=> ADP + GTP (R00330, EC 2.7.4.6). Catalysed by nucleoside-diphosphate kinase: AXF14_08590.

[Reaction sequence 3]
1. UMP <=> UDP. ATP + UMP <=> ADP + UDP (R00158, EC 2.7.4.22). Catalysed by uridylate kinase: pyrH (AXF14_08750).
2. UDP <=> UTP. ATP + UDP <=> ADP + UTP (R00156, EC 2.7.4.6). Catalysed by nucleoside-diphosphate kinase: AXF14_08590.
3. UTP => CTP. ATP + UTP + Ammonia <=> ADP + Orthophosphate + CTP (R00571, EC 6.3.4.2). Catalysed by CTP synthase: AXF14_09560. Alternatively: ATP + UTP + L-Glutamine + H2O <=> ADP + Orthophosphate + CTP + L-Glutamate (R00573, EC 6.3.4.2). Catalysed by CTP synthase: AXF14_09560.
4. CTP <=> CDP. ATP + CDP <=> ADP + CTP (R00570, EC 2.7.4.6). Catalysed by nucleoside-diphosphate kinase: AXF14_08590.

[Reaction sequence 4]
1. IMP => N6-(1,2-Dicarboxyethyl)-AMP. GTP + IMP + L-Aspartate <=> GDP + Orthophosphate + N6-(1,2-Dicarboxyethyl)-AMP (R01135, EC 6.3.4.4). Catalysed by adenylosuccinate synthase: AXF14_06165.
2. N6-(1,2-Dicarboxyethyl)-AMP => AMP. N6-(1,2-Dicarboxyethyl)-AMP <=> Fumarate + AMP (R01083, EC 4.3.2.2). Catalysed by adenylosuccinate lyase: AXF14_04290.
3. AMP <=> ADP. ATP + AMP <=> 2 ADP (R00127, EC 2.7.4.3). Catalysed by adenylate kinase: AXF14_07285.
4. ADP <=> ATP. ATP + NDP <=> ADP + Nucleoside triphosphate (R00331, EC 2.7.4.6). Catalysed by nucleoside-diphosphate kinase: AXF14_08590.

[Reaction sequence 5 (genes listed for only part of it)]
1. UDP <=> dUDP. Reaction R02018 (AXF14_04995, AXF14_05030), as in step 7 of reaction sequence 1.
2. dUDP <=> dUTP. Reaction R02331 (AXF14_08590), as in step 8 of reaction sequence 1.
3. dUTP => dUMP. Reaction R02100. No gene is listed for this step.
4. dUMP => dTMP. dUMP + 5,10-Methylenetetrahydrofolate <=> Dihydrofolate + dTMP (R02101, EC 2.1.1.45). Catalysed by thymidylate synthase: AXF14_00470.
5. dTMP => dTDP. Reaction R02094. No gene is listed for this step.
6. dTDP <=> dTTP. ATP + dTDP <=> ADP + dTTP (R02093, EC 2.7.4.6). Catalysed by nucleoside-diphosphate kinase: AXF14_08590.

[Reaction sequence 6 (genes listed for only part of it)]
1. AMP => IMP. Reaction R00181. No gene is listed for this step.
2. IMP => Inosine. IMP + H2O <=> Inosine + Orthophosphate (R01126, EC 3.1.3.5). Catalysed by 5'-nucleotidase: AXF14_06275; 5'-nucleotidase: AXF14_08560.
3. From the substrate of step 1: AMP => Adenosine. AMP + H2O <=> Adenosine + Orthophosphate (R00183, EC 3.1.3.5). Catalysed by 5'-nucleotidase: AXF14_06275; 5'-nucleotidase: AXF14_08560.
4. Adenosine => Inosine. Adenosine + H2O <=> Inosine + Ammonia (R01560, EC 3.5.4.4). Catalysed by adenosine deaminase: AXF14_07080; purine-nucleoside/S-methyl-5'-thioadenosine phosphorylase / adenosine deaminase: AXF14_09060.
5. Inosine <=> Hypoxanthine. Inosine + Orthophosphate <=> Hypoxanthine + alpha-D-Ribose 1-phosphate (R01863, EC 2.4.2.1). Catalysed by purine-nucleoside phosphorylase: AXF14_00565; purine-nucleoside phosphorylase: deoD (AXF14_12100); purine-nucleoside/S-methyl-5'-thioadenosine phosphorylase / adenosine deaminase: AXF14_09060.
6. Hypoxanthine => Xanthine. Reaction R01768 or R01769. No gene is listed for this step.
7. Xanthine => Urate. Reaction R02103 or R02107. No gene is listed for this step.

[Reaction sequence 7 (genes listed for only part of it)]
1. GMP => Guanosine. GMP + H2O <=> Guanosine + Orthophosphate (R01227, EC 3.1.3.5). Catalysed by 5'-nucleotidase: AXF14_06275; 5'-nucleotidase: AXF14_08560.
2. Guanosine <=> Guanine. Guanosine + Orthophosphate <=> Guanine + alpha-D-Ribose 1-phosphate (R02147, EC 2.4.2.1). Catalysed by purine-nucleoside phosphorylase: AXF14_00565; purine-nucleoside phosphorylase: deoD; purine-nucleoside/S-methyl-5'-thioadenosine phosphorylase / adenosine deaminase: AXF14_09060.
3. Guanine => Xanthine. Reaction R01676. No gene is listed for this step.
4. Xanthine => Urate. Reaction R02103 or R02107. No gene is listed for this step.

[Further reactions]
  Adenine <=> AMP. AMP + Diphosphate <=> Adenine + 5-Phospho-alpha-D-ribose 1-diphosphate (R00190, EC 2.4.2.7). Catalysed by adenine phosphoribosyltransferase: AXF14_10195.
  Hypoxanthine => IMP. IMP + Diphosphate <=> Hypoxanthine + 5-Phospho-alpha-D-ribose 1-diphosphate (R01132, EC 2.4.2.8). Catalysed by hypoxanthine phosphoribosyltransferase: AXF14_06750.
  GMP => IMP. IMP + Ammonia + NADP+ <=> GMP + NADPH + H+ (R01134, EC 1.7.1.7). Catalysed by GMP reductase: AXF14_04030.
  dGTP => Deoxyguanosine. dGTP + H2O <=> Deoxyguanosine + Triphosphate (R01856, EC 3.1.5.1). Catalysed by dGTPase: AXF14_09725.
  dGMP => Deoxyguanosine. dGMP + H2O <=> Deoxyguanosine + Orthophosphate (R01968, EC 3.1.3.5). Catalysed by 5'-nucleotidase: AXF14_06275; 5'-nucleotidase: AXF14_08560.
  Deoxyguanosine <=> Guanine. Deoxyguanosine + Orthophosphate <=> Guanine + 2-Deoxy-D-ribose 1-phosphate (R01969, EC 2.4.2.1). Catalysed by purine-nucleoside phosphorylase: AXF14_00565; purine-nucleoside phosphorylase: deoD.
  Guanine => GMP. GMP + Diphosphate <=> Guanine + 5-Phospho-alpha-D-ribose 1-diphosphate (R01229, EC 2.4.2.8). Catalysed by hypoxanthine phosphoribosyltransferase: AXF14_06750.
  dGMP <=> dGDP. ATP + dGMP <=> ADP + dGDP (R02090, EC 2.7.4.8). Catalysed by guanylate kinase: AXF14_10510.
  Uracil => UMP. UMP + Diphosphate <=> Uracil + 5-Phospho-alpha-D-ribose 1-diphosphate (R00966, EC 2.4.2.9). Catalysed by uracil phosphoribosyltransferase: AXF14_05165; pyrimidine operon attenuation protein / uracil phosphoribosyltransferase: AXF14_10475.
  UMP => Uridine. UMP + H2O <=> Uridine + Orthophosphate (R00963, EC 3.1.3.5). Catalysed by 5'-nucleotidase: AXF14_06275; 5'-nucleotidase: AXF14_08560.
  CMP => Cytidine. CMP + H2O <=> Cytidine + Orthophosphate (R00511, EC 3.1.3.5). Catalysed by 5'-nucleotidase: AXF14_06275; 5'-nucleotidase: AXF14_08560.
  Cytidine => Uridine. Cytidine + H2O <=> Uridine + Ammonia (R01878, EC 3.5.4.5). Catalysed by cytidine deaminase: AXF14_07935.
  dUMP => Deoxyuridine. dUMP + H2O <=> Deoxyuridine + Orthophosphate (R02102, EC 3.1.3.5). Catalysed by 5'-nucleotidase: AXF14_06275; 5'-nucleotidase: AXF14_08560.
  Deoxyuridine => dUMP. ATP + Deoxyuridine <=> ADP + dUMP (R02099, EC 2.7.1.21). Catalysed by thymidine kinase: AXF14_11400.
  dCMP => Deoxycytidine. dCMP + H2O <=> Deoxycytidine + Orthophosphate (R01664, EC 3.1.3.5). Catalysed by 5'-nucleotidase: AXF14_06275; 5'-nucleotidase: AXF14_08560.
  Deoxycytidine => Deoxyuridine. Deoxycytidine + H2O <=> Deoxyuridine + Ammonia (R02485, EC 3.5.4.5). Catalysed by cytidine deaminase: AXF14_07935.
  dCTP => dUTP. dCTP + H2O <=> dUTP + Ammonia (R02325, EC 3.5.4.13). Catalysed by dCTP deaminase: AXF14_06035.
  dTMP => Thymidine. dTMP + H2O <=> Thymidine + Orthophosphate (R01569, EC 3.1.3.5). Catalysed by 5'-nucleotidase: AXF14_06275; 5'-nucleotidase: AXF14_08560.
  Thymidine => dTMP. ATP + Thymidine <=> ADP + dTMP (R01567, EC 2.7.1.21). Catalysed by thymidine kinase: AXF14_11400.
  Thymidine <=> Thymine. Thymidine + Orthophosphate <=> Thymine + 2-Deoxy-D-ribose 1-phosphate (R01570, EC 2.4.2.4). Catalysed by thymidine phosphorylase: AXF14_07940.
  dTTP => dTMP. dTTP + H2O <=> dTMP + Diphosphate (R11323, EC 3.6.1.-). Catalysed by nucleoside triphosphate pyrophosphatase: AXF14_01805.
  Adenosine <=> Adenine. Adenosine + Orthophosphate <=> Adenine + alpha-D-Ribose 1-phosphate (R01561, EC 2.4.2.1). Catalysed by purine-nucleoside phosphorylase: AXF14_00565; purine-nucleoside phosphorylase: deoD; purine-nucleoside/S-methyl-5'-thioadenosine phosphorylase / adenosine deaminase: AXF14_09060.
  Xanthine => Xanthosine 5'-phosphate. Xanthosine 5'-phosphate + Diphosphate <=> Xanthine + 5-Phospho-alpha-D-ribose 1-diphosphate (R02142, EC 2.4.2.8). Catalysed by hypoxanthine phosphoribosyltransferase: AXF14_06750.
  Xanthosine 5'-phosphate => Xanthosine. Xanthosine 5'-phosphate + H2O <=> Xanthosine + Orthophosphate (R02719, EC 3.1.3.5). Catalysed by 5'-nucleotidase: AXF14_06275; 5'-nucleotidase: AXF14_08560.
  Xanthosine <=> Xanthine. Xanthosine + Orthophosphate <=> Xanthine + alpha-D-Ribose 1-phosphate (R02297, EC 2.4.2.1). Catalysed by purine-nucleoside phosphorylase: AXF14_00565; purine-nucleoside phosphorylase: deoD.
  ATP => dATP. ATP + Formate <=> dATP + CO2 + H2O (R11634, EC 1.1.98.6). Catalysed by ribonucleoside-triphosphate reductase (formate): AXF14_03700.
  GTP => dGTP. GTP + Formate <=> dGTP + CO2 + H2O (R11633, EC 1.1.98.6). Catalysed by ribonucleoside-triphosphate reductase (formate): AXF14_03700.
  UTP => UMP. UTP + H2O <=> UMP + Diphosphate (R00662, EC 3.6.1.-). Catalysed by nucleoside triphosphate pyrophosphatase: AXF14_01805.
  UTP => dUTP. UTP + Formate <=> dUTP + CO2 + H2O (R11635, EC 1.1.98.6). Catalysed by ribonucleoside-triphosphate reductase (formate): AXF14_03700.
  CTP => CMP. CTP + H2O <=> CMP + Diphosphate (R00515, EC 3.6.1.-). Catalysed by nucleoside triphosphate pyrophosphatase: AXF14_01805.
  CTP => dCTP. CTP + Formate <=> dCTP + CO2 + H2O (R11636, EC 1.1.98.6). Catalysed by ribonucleoside-triphosphate reductase (formate): AXF14_03700.
  XTP => Xanthosine 5'-phosphate. XTP + H2O <=> Xanthosine 5'-phosphate + Diphosphate (R02720, EC 3.6.1.66). Catalysed by XTP/dITP diphosphohydrolase: AXF14_00060.
  dIDP <=> dITP. ATP + dIDP <=> ADP + dITP (R03530, EC 2.7.4.6). Catalysed by nucleoside-diphosphate kinase: AXF14_08590.
  dITP => 2'-Deoxyinosine 5'-phosphate. dITP + H2O <=> 2'-Deoxyinosine 5'-phosphate + Diphosphate (R03531, EC 3.6.1.66). Catalysed by XTP/dITP diphosphohydrolase: AXF14_00060.
  2'-Deoxyinosine 5'-phosphate => Deoxyinosine. 2'-Deoxyinosine 5'-phosphate + H2O <=> Deoxyinosine + Orthophosphate (R12958, EC 3.1.3.5). Catalysed by 5'-nucleotidase: AXF14_06275; 5'-nucleotidase: AXF14_08560.
  Deoxyinosine <=> Hypoxanthine. Deoxyinosine + Orthophosphate <=> Hypoxanthine + 2-Deoxy-D-ribose 1-phosphate (R02748, EC 2.4.2.1). Catalysed by purine-nucleoside phosphorylase: AXF14_00565; purine-nucleoside phosphorylase: deoD.
  IDP <=> ITP. ATP + IDP <=> ADP + ITP (R00722, EC 2.7.4.6). Catalysed by nucleoside-diphosphate kinase: AXF14_08590.
  dAMP <=> dADP. ATP + dAMP <=> ADP + dADP (R01547, EC 2.7.4.3). Catalysed by adenylate kinase: AXF14_07285.
  dAMP => Deoxyadenosine. dAMP + H2O <=> Deoxyadenosine + Orthophosphate (R02088, EC 3.1.3.5). Catalysed by 5'-nucleotidase: AXF14_06275; 5'-nucleotidase: AXF14_08560.
  Deoxyadenosine => Deoxyinosine. Deoxyadenosine + H2O <=> Deoxyinosine + Ammonia (R02556, EC 3.5.4.4). Catalysed by adenosine deaminase: AXF14_07080.
  Deoxyadenosine <=> Adenine. Deoxyadenosine + Orthophosphate <=> Adenine + 2-Deoxy-D-ribose 1-phosphate (R02557, EC 2.4.2.1). Catalysed by purine-nucleoside phosphorylase: AXF14_00565; purine-nucleoside phosphorylase: deoD.

Name of this pathway: Nucleotide metabolism - Actinomyces radicidentis
KEGG pathway ard01232
Class: Pathway map

[Modules complete in this genome]
  Adenine ribonucleotide biosynthesis, IMP => ADP,ATP (M00049)
  Guanine ribonucleotide biosynthesis, IMP => GDP,GTP (M00050)
  Pyrimidine ribonucleotide biosynthesis, UMP => UDP/UTP,CDP/CTP (M00052)
  Deoxyribonucleotide biosynthesis, ADP/GDP/CDP/UDP => dATP/dGTP/dCTP/dUTP (M00053)
